Valine, leucine and isoleucine biosynthesis - Pseudomonas paraeruginosa
KEGG pathway ppaa00290
Organism: Pseudomonas paraeruginosa (Prokaryotes > Bacteria > other Gammaproteobacteria > Pseudomonas)
Derived from the reference map by orthology, which does not show that the pathway is active here.
Only part of this genome's gene assignments is listed here.
Class: Metabolism > Amino acid metabolism

## Leucine biosynthesis, 2-oxoisovalerate => 2-oxoisocaproate (module M00432, complete in this genome)
(1) 3-Methyl-2-oxobutanoic acid + Acetyl-CoA => alpha-Isopropylmalate. alpha-Isopropylmalate + CoA <=> Acetyl-CoA + 3-Methyl-2-oxobutanoic acid + H2O (R01213, EC 2.3.3.13). Catalysed by 2-isopropylmalate synthase: leuA (B7D75_06105), leuA (B7D75_09960).
(2) alpha-Isopropylmalate <=> (2R,3S)-3-Isopropylmalate. alpha-Isopropylmalate <=> 2-Isopropylmaleate + H2O (R03968, EC 4.2.1.33). Catalysed by 3-isopropylmalate/(R)-2-methylmalate dehydratase large subunit: leuC (B7D75_09445); 3-isopropylmalate/(R)-2-methylmalate dehydratase small subunit: leuD (B7D75_09450). Then: (2R,3S)-3-Isopropylmalate <=> 2-Isopropylmaleate + H2O (R04001, EC 4.2.1.33). Catalysed by 3-isopropylmalate/(R)-2-methylmalate dehydratase large subunit: leuC; 3-isopropylmalate/(R)-2-methylmalate dehydratase small subunit: leuD.
(3) (2R,3S)-3-Isopropylmalate => 4-Methyl-2-oxopentanoate. (2R,3S)-3-Isopropylmalate + NAD+ <=> (2S)-2-Isopropyl-3-oxosuccinate + NADH + H+ (R04426, EC 1.1.1.85). Catalysed by 3-isopropylmalate dehydrogenase: leuB (B7D75_09460). Then: 4-Methyl-2-oxopentanoate + CO2 <=> (2S)-2-Isopropyl-3-oxosuccinate (R01652). Non-enzymatic.

## Isoleucine biosynthesis, threonine => 2-oxobutanoate => isoleucine (module M00570, complete in this genome)
(1) L-Threonine => 2-Oxobutanoate. L-Threonine <=> 2-Oxobutanoate + Ammonia (R00996, EC 4.3.1.19). Catalysed by threonine dehydratase: ilvA (B7D75_01625), ilvA (B7D75_18540).
(2) 2-Oxobutanoate => (S)-2-Aceto-2-hydroxybutanoate. Reaction R08648.
(3) (S)-2-Aceto-2-hydroxybutanoate <=> (R)-3-Hydroxy-3-methyl-2-oxopentanoate. Reaction R05069.
(4) (R)-3-Hydroxy-3-methyl-2-oxopentanoate <=> (R)-2,3-Dihydroxy-3-methylpentanoate. Reaction R05068.
(5) (R)-2,3-Dihydroxy-3-methylpentanoate => (S)-3-Methyl-2-oxopentanoic acid. (R)-2,3-Dihydroxy-3-methylpentanoate <=> (S)-3-Methyl-2-oxopentanoic acid + H2O (R05070, EC 4.2.1.9). Catalysed by dihydroxy-acid dehydratase: B7D75_01735.
(6) (S)-3-Methyl-2-oxopentanoic acid => L-Isoleucine. L-Isoleucine + 2-Oxoglutarate <=> (S)-3-Methyl-2-oxopentanoic acid + L-Glutamate (R02199, EC 2.6.1.42). Catalysed by branched-chain amino acid aminotransferase: B7D75_26025.

## Isoleucine biosynthesis, pyruvate => 2-oxobutanoate (module M00535, partly present)
(1) Pyruvate => (R)-2-Methylmalate. Reaction R07399.
(2) (R)-2-Methylmalate => 2-Methylmaleate. (R)-2-Methylmalate <=> 2-Methylmaleate + H2O (R03896, EC 4.2.1.35). Catalysed by 3-isopropylmalate/(R)-2-methylmalate dehydratase large subunit: leuC; 3-isopropylmalate/(R)-2-methylmalate dehydratase small subunit: leuD.
(3) 2-Methylmaleate => D-erythro-3-Methylmalate. 2-Methylmaleate + H2O <=> D-erythro-3-Methylmalate (R03898, EC 4.2.1.35). Catalysed by 3-isopropylmalate/(R)-2-methylmalate dehydratase large subunit: leuC; 3-isopropylmalate/(R)-2-methylmalate dehydratase small subunit: leuD.
(4) D-erythro-3-Methylmalate => 2-Oxobutanoate. 2-Oxobutanoate + CO2 + NADH + H+ <=> D-erythro-3-Methylmalate + NAD+ (R00994, EC 1.1.1.85). Catalysed by 3-isopropylmalate dehydrogenase: leuB.

## Further reactions
- (R)-2,3-Dihydroxy-3-methylbutanoate => 3-Methyl-2-oxobutanoic acid. (R)-2,3-Dihydroxy-3-methylbutanoate <=> 3-Methyl-2-oxobutanoic acid + H2O (R04441, EC 4.2.1.9). Catalysed by dihydroxy-acid dehydratase: B7D75_01735.
- 3-Methyl-2-oxobutanoic acid => L-Valine. L-Valine + 2-Oxoglutarate <=> 3-Methyl-2-oxobutanoic acid + L-Glutamate (R01214, EC 2.6.1.42). Catalysed by branched-chain amino acid aminotransferase: B7D75_26025.
- 3-Methyl-2-oxobutanoic acid <=> L-Valine. L-Valine + Pyruvate <=> 3-Methyl-2-oxobutanoic acid + L-Alanine (R01215, EC 2.6.1.66). Catalysed by alanine-synthesizing transaminase: B7D75_10995.
- L-Leucine <=> 4-Methyl-2-oxopentanoate. L-Leucine + 2-Oxoglutarate <=> 4-Methyl-2-oxopentanoate + L-Glutamate (R01090, EC 2.6.1.42). Catalysed by branched-chain amino acid aminotransferase: B7D75_26025.

## Modules complete in this genome
- Valine/isoleucine biosynthesis, pyruvate => valine / 2-oxobutanoate => isoleucine (M00019)
- Isoleucine biosynthesis, threonine => 2-oxobutanoate => isoleucine (M00570)
- Leucine biosynthesis, 2-oxoisovalerate => 2-oxoisocaproate (M00432)
